Organism: Escherichia coli 536
Category: Metabolite Pathway / Metabolic

Summary
Phospholipids are membrane components in E. coli. The major phospholipids of E. coli are phosphatidylethanolamine, phosphatidylglycerol, and cardiolipin. All phospholipids contain sn-glycerol-3-phosphate esterified with fatty acids at the sn-1 and sn-2 positions. The reaction starts from a glycerone phosphate (dihydroxyacetone phosphate) produced in glycolysis. The glycerone phosphate is transformed into an sn-glycerol 3-phosphate (glycerol 3 phosphate) by NADPH-driven glycerol-3-phosphate dehydrogenase. sn-Glycerol 3-phosphate is transformed to a 1-acyl-sn-glycerol 3-phosphate (lysophosphatidic acid). This can be achieved by an sn-glycerol-3-phosphate acyltransferase that interacts either with a long-chain acyl-CoA or with an acyl-[acp]. The 1-acyl-sn-glycerol 3-phosphate is transformed into a 1,2-diacyl-sn-glycerol 3-phosphate (phosphatidic acid) through a 1-acylglycerol-3-phosphate O-acyltransferase. This compound is then converted into a CPD-diacylglycerol through a CTP phosphatidate cytididyltransferase. CPD-diacylglycerol can be transformed either into an L-1-phosphatidylserine or an L-1-phosphatidylglycerol-phosphate through a phosphatidylserine synthase or a phosphatidylglycerophosphate synthase, respectively. The L-1-phosphatidylserine transforms into L-1-phosphatidylethanolamine through a phosphatidylserine decarboxylase. On the other hand, L-1-phosphatidylglycerol-phosphate gets transformed into an L-1-phosphatidyl-glycerol through a phosphatidylglycerophosphatase. These 2 products combine to produce a cardiolipin and an ethanolamine. The L-1 phosphatidyl-glycerol can also interact with cardiolipin synthase resulting in a glycerol and a cardiolipin.

References
PMID 8041620, PMID 9278503, PMID 16738553, PMID 10074094, PMID 6251087, PMID 6997313, PMID 1557036, PMID 2995358, PMID 2002065, PMID 9205837, PMID 3042771, PMID 7610040, PMID 3003065, PMID 8195097, PMID 9097040, PMID 2846511, PMID 8940025

Pathway: Phospholipid Biosynthesis CL(10:0/10:0/10:0/10:0) (SMP0565609)